metacyc:fatty acid biosynthesis initiation I in Escherichia coli K-12
Subsystem of Escherichia coli str. K-12 substr. MG1655 (brsynth/rpExtractSink), a genome-scale metabolic model of Escherichia coli K-12. It holds 3 reactions and 7 genes.
The model file names no subsystems; reactions are grouped by the subsystem or pathway that their identifiers have in BiGG, VMH, KEGG or MetaCyc, so a group may be only a fragment of its pathway.

1. R184BBAEB, EC 2.3.1.180
   H(+) + carboxyacetyl-[acyl-carrier protein] + acetyl-CoA → CoA + acetoacetyl-[acyl-carrier protein] + CO2  (cytoplasm)
   Genes: FABH_ECOLI
   KEGG R10707; MetaNetX MNXR100913

2. R1BD00C68, EC 6.4.1.2
   acetyl-CoA + ATP + hydrogencarbonate → H(+) + malonyl-CoA + ADP + phosphate  (cytoplasm)
   Genes: ACCA_ECOLI and ACCC_ECOLI and ACCD_ECOLI and BCCP_ECOLI
   Rhea 11308, 11309; KEGG R00742; MetaNetX MNXR95219

3. REE674EE6, EC 2.3.1.-, 2.3.1.0, 2.3.1.39, 2.3.1.85, 2.3.1.86
   CoA + carboxyacetyl-[acyl-carrier protein] ⇌ malonyl-CoA + holo-[acyl-carrier protein]  (cytoplasm)
   Genes: ACP_ECOLI and FABD_ECOLI
   KEGG R01626; MetaNetX MNXR101421

Genes: FABH_ECOLI, ACCA_ECOLI, ACCC_ECOLI, ACCD_ECOLI, BCCP_ECOLI, ACP_ECOLI, FABD_ECOLI